KBase model GCF_000008985.1: Reactions with no subsystem (part 1 of 2)
Organism: Francisella tularensis subsp. tularensis SCHU S4
193 reactions and 161 genes.

- ATP + CoA + fa6 -> PPi + AMP + fa6coa in the cytosol. FACOAL160(ISO) (EC 6.2.1.3), encoded by FTT_1528 and FTT_1254.
- Glycerol-3-phosphate + fa6coa -> CoA + 1-isohexadecanoyl-sn-glycerol 3-phosphate in the cytosol. isohexadecanoyl-glycerol-3-phosphate O-acyltransferase (EC 2.3.1.15), encoded by FTT_1372 and FTT_1123.
- CoA + 2 H+ + 14-methyl-pentadecanoyl-ACP <-> fa6coa + ACP in the cytosol. 14-methyl-pentadecanoyl-ACP:[acyl-carrier-protein] transferase (EC 2.3.1.0), encoded by FTT_1374.
- CoA + Myristoyl-ACP <-> Myristoyl-CoA + ACP in the cytosol. [Acyl-carrier-protein] acetyltransferase, encoded by FTT_1374.
- Glycerol-3-phosphate + Myristoyl-CoA -> CoA + 1-tetradecanoyl-sn-glycerol 3-phosphate in the cytosol. myristoyl-glycerol-3-phosphate O-acyltransferase (EC 2.3.1.15), encoded by FTT_1372 and FTT_1123.
- CoA + H+ + Octodecanoyl-ACP <-> strcoa + ACP in the cytosol. stearyl-ACP:[acyl-carrier-protein] transferase (EC 2.3.1.3), encoded by FTT_1374.
- CoA + 2 H+ + 13-methyl-tetra-decanoyl-ACP <-> fa3coa + ACP in the cytosol. 13-methyl-tetra-decanoyl-ACP:[acyl-carrier-protein] transferase (EC 2.3.1.0), encoded by FTT_1374.
- Glycerol-3-phosphate + fa3coa -> CoA + 1-isopentadecanoyl-sn-glycerol 3-phosphate in the cytosol. isopentadecanoyl-glycerol-3-phosphate O-acyltransferase (EC 2.3.1.15), encoded by FTT_1372 and FTT_1123.
- 2-Methylbutyryl-CoA + ACP <-> CoA + H+ + 2-methylbutyryl-ACP in the cytosol. 2-methylbutanoyl-CoA:[acyl-carrier-protein] transferase (EC 2.3.1.0), encoded by FTT_1374.
- Malonyl-acyl-carrierprotein- + 2-methylbutyryl-ACP -> CO2 + ACP + 4-methyl-3-oxo-hexanoyl-ACP in the cytosol. 4-methyl-3-oxo-hexanoyl-ACP:malonyl-[acyl-carrier-protein] C-acyltransferase (decarboxylating) (EC 2.3.1.0), encoded by FTT_1377 and FTT_1373.
- Isobutyryl-CoA + ACP <-> CoA + H+ + isobutyryl-ACP in the cytosol. 2-methylpropionyl-CoA:[acyl-carrier-protein] transferase (EC 2.3.1.0), encoded by FTT_1374.
- Malonyl-acyl-carrierprotein- + isobutyryl-ACP -> CO2 + ACP + 4-methyl-3-oxo-pentanoyl-ACP in the cytosol. 2-methylpropionyl-ACP:malonyl-[acyl-carrier-protein] C-acyltransferase (decarboxylating) (EC 2.3.1.0), encoded by FTT_1377 and FTT_1373.
- CoA + 2 H+ + 14-methyl-hexa-decanoyl-ACP <-> fa12coa + ACP in the cytosol. 14-methyl-hexa-decanoyl-ACP:[acyl-carrier-protein] transferase (EC 2.3.1.0), encoded by FTT_1374.
- Glycerol-3-phosphate + fa12coa -> CoA + 1-anteisoheptadecanoyl-sn-glycerol 3-phosphate in the cytosol. anteisoheptadecanoyl-glycerol-3-phosphate O-acyltransferase (EC 2.3.1.15), encoded by FTT_1372 and FTT_1123.
- fa12coa + 1-anteisoheptadecanoyl-sn-glycerol 3-phosphate -> CoA + H+ + 1,2-dianteisoheptadecanoyl-sn-glycerol 3-phosphate in the cytosol. anteisoheptadecanoyl-1-acylglycerol-3-phosphate O-acyltransferase (EC 2.3.1.51), no gene assigned.
- CTP + 1,2-dianteisoheptadecanoyl-sn-glycerol 3-phosphate <-> PPi + H+ + CDP-1,2-dianteisoheptadecanoylglycerol in the cytosol. anteisoheptadecanoyl-phosphatidate cytidylyltransferase (EC 2.7.7.41), encoded by FTT_0318.
- L-Serine + CDP-1,2-dianteisoheptadecanoylglycerol -> CMP + 2 H+ + Dianteisoheptadecanoylphosphatidylserine in the cytosol. anteisoheptadecanoyl-CDPdiacylglycerol-serine O-phosphatidyltransferase (EC 2.7.8.8), encoded by FTT_0835.
- 2 H+ + Dianteisoheptadecanoylphosphatidylserine <-> CO2 + Dianteisoheptadecanoylphosphatidylethanolamine in the cytosol. anteisoheptadecanoyl-phosphatidylserine decarboxylase (EC 4.1.1.65), encoded by FTT_0384c.
- 35.5403 H2O + 40.1102 ATP + 0.00309647 NAD + 0.00309647 NADP + 0.00309647 CoA + 0.00309647 FAD + 0.00309647 Pyridoxal phosphate + 0.00309647 S-Adenosyl-L-methionine + 0.219088 L-Glutamate + 0.00309647 Heme + 0.00309647 Mn2+ + 0.50987 Glycine + 0.00309647 Zn2+ + 0.427934 L-Alanine + 0.135407 GTP + 0.285438 L-Lysine + 0.200831 L-Aspartate + 0.00309647 GSH + 0.00309647 Sulfate + 0.246697 L-Arginine + 0.0841036 CTP + 0.219088 L-Glutamine + 0.179456 L-Serine + 0.00309647 TPP + 0.00309647 Cu2+ + 0.127801 L-Methionine + 0.0908319 UTP + 0.00309647 Ca2+ + 0.0472019 L-Tryptophan + 0.154519 L-Phenylalanine + 0.120677 L-Tyrosine + 0.0761465 L-Cysteine + 0.00309647 Tetrahydrofolate + 0.00309647 Cl- + 0.375389 L-Leucine + 0.021696 dATP + 0.00309647 Putrescine + 0.0792636 L-Histidine + 0.184355 L-Proline + 0.200831 L-Asparagine + 0.00309647 Co2+ + 0.352233 L-Valine + 0.211073 L-Threonine + 0.00309647 Calomide + 0.00309647 10-Formyltetrahydrofolate + 0.00309647 K+ + 0.00309647 Riboflavin + 0.0103512 dGTP + 0.00309647 Mg + 0.00309647 Spermidine + 0.241799 L-Isoleucine + 0.00309647 5-Methyltetrahydrofolate + 0.0103512 dCTP + 0.021696 TTP + 0.00309647 Siroheme + 0.0250106 Bactoprenyl diphosphate + 0.00309647 Fe2+ + 0.00309647 fe3 + 0.00309647 ACP + 0.00309647 2-Demethylmenaquinone 8 + 0.0250106 core oligosaccharide lipid A + 0.00309647 Menaquinone 8 + 0.010648 phosphatidylethanolamine dioctadecanoyl + 0.010648 Phosphatidylglycerol dioctadecanoyl + 0.00309647 Ubiquinone-8 + 0.0250106 Peptidoglycan polymer (n subunits) + 0.010648 Diisoheptadecanoylphosphatidylethanolamine + 0.010648 Dianteisoheptadecanoylphosphatidylethanolamine + 0.010648 Diisoheptadecanoylphosphatidylglycerol + 0.010648 Dianteisoheptadecanoylphosphatidylglycerol + 0.010648 Stearoylcardiolipin (B. subtilis) + 0.010648 Isoheptadecanoylcardiolipin (B. subtilis) + 0.010648 Anteisoheptadecanoylcardiolipin (B. subtilis) + Protein biosynthesis + DNA replication + RNA transcription -> 40 ADP + 39.9969 Phosphate + 0.484612 PPi + 40 H+ + 0.00309647 Dimethylbenzimidazole + 0.00309647 Cobinamide + Biomass + 0.00309647 apo-ACP + 0.0250106 Peptidoglycan polymer (n-1 subunits) in the cytosol. GramNegativeBiomass auto biomass, no gene assigned.
- Prenol-45n teichoic acid-glucose substituted + Peptidoglycan polymer (n-1 subunits) <-> H+ + Undecaprenylphosphate + glycerol teichoic acid (n=45), linked, glucose substituted in the cytosol. Teichoic acid (glucose substituted) export (EC 3.6.3.40), encoded by FTT_1797c.
- Prenol-45n teichoic acid + Peptidoglycan polymer (n-1 subunits) <-> H+ + Undecaprenylphosphate + glycerol teichoic acid (n=45), linked, unsubstituted in the cytosol. Teichoic acid (unsubstituted) export (EC 3.6.3.40), encoded by FTT_1797c.
- Prenol-45n teichoic acid-alanine substituted + Peptidoglycan polymer (n-1 subunits) <-> H+ + Undecaprenylphosphate + glycerol teichoic acid (n=45), linked, D-ala substituted in the cytosol. Teichoic acid (D-alanine substituted) export (EC 3.6.3.40), encoded by FTT_1797c.
- Undecaprenyl-diphospho-N-acetylmuramoyl--N-acetylglucosamine-L-ala-D-glu-meso-2-6-diaminopimeloyl-D-ala-D-ala + Peptidoglycan polymer (n-1 subunits) -> Bactoprenyl diphosphate + Peptidoglycan polymer (n subunits) in the cytosol. Peptidoglycan subunit synthesis, no gene assigned.
- Glycerol-3-phosphate + CDP-1,2-dianteisoheptadecanoylglycerol <-> CMP + Dianteisoheptadecanoylphosphatidylglycerophosphate in the cytosol. anteisoheptadecanoyl-CDPdiacylglycerol:sn-glycerol-3-phosphate 3-phosphatidyltransferase (EC 2.7.8.5), encoded by FTT_0320.
- H2O + Dianteisoheptadecanoylphosphatidylglycerophosphate -> Phosphate + H+ + Dianteisoheptadecanoylphosphatidylglycerol in the cytosol. anteisoheptadecanoyl-Phosphatidylglycerophosphate phosphohydrolase (EC 3.1.3.27), encoded by FTT_0891.
- 2 Dianteisoheptadecanoylphosphatidylglycerol <-> Glycerol + Anteisoheptadecanoylcardiolipin (B. subtilis) in the cytosol. anteisoheptadecanoyl-cardiolipin synthase, encoded by FTT_0997.
- 2 Phosphatidylglycerol dioctadecanoyl <-> Glycerol + Stearoylcardiolipin (B. subtilis) in the cytosol. stearoyl-cardiolipin synthase, encoded by FTT_0997.
- 2 Diisoheptadecanoylphosphatidylglycerol <-> Glycerol + Isoheptadecanoylcardiolipin (B. subtilis) in the cytosol. isoheptadecanoyl-cardiolipin synthase, encoded by FTT_0997.
- 2 Phosphatidylglycerol ditetradecanoyl <-> Glycerol + Myristoylcardiolipin (B. subtilis) in the cytosol. myristoyl-cardiolipin synthase, encoded by FTT_0997.
- 2 Diisohexadecanoylphosphatidylglycerol <-> Glycerol + Isohexadecanoylcardiolipin (B. subtilis) in the cytosol. isohexadecanoyl-cardiolipin synthase, encoded by FTT_0997.
- 2 Diisopentadecanoylphosphatidylglycerol <-> Glycerol + Isopentadecanoylcardiolipin (B. subtilis) in the cytosol. isopentadecanoyl-cardiolipin synthase, encoded by FTT_0997.
- 2 Phosphatidylglycerol dihexadecanoyl <-> Glycerol + Palmitoylcardiolipin (B. subtilis) in the cytosol. palmitoyl-cardiolipin synthase, encoded by FTT_0997.
- 2 Diisotetradecanoylphosphatidylglycerol <-> Glycerol + Isotetradecanoylcardiolipin (B. subtilis) in the cytosol. isotetradecanoyl-cardiolipin synthase, encoded by FTT_0997.
- 2 Dianteisopentadecanoylphosphatidylglycerol <-> Glycerol + Anteisopentadecanoylcardiolipin (B. subtilis) in the cytosol. anteisopentadecanoyl-cardiolipin synthase, encoded by FTT_0997.
- CoA + 2 H+ + 12-methyl-tetra-decanoyl-ACP <-> fa4coa + ACP in the cytosol. 12-methyl-tetra-decanoyl-ACP:[acyl-carrier-protein] transferase (EC 2.3.1.0), encoded by FTT_1374.
- Glycerol-3-phosphate + fa4coa -> CoA + 1-anteisopentadecanoyl-sn-glycerol 3-phosphate in the cytosol. anteisopentadecanoyl-glycerol-3-phosphate O-acyltransferase (EC 2.3.1.15), encoded by FTT_1372 and FTT_1123.
- CoA + 2 H+ + 12-methyl-tridecanoyl-ACP <-> fa1coa + ACP in the cytosol. 12-methyl-tridecanoyl-ACP:[acyl-carrier-protein] transferase (EC 2.3.1.0), encoded by FTT_1374.
- Glycerol-3-phosphate + fa1coa -> CoA + 1-isotetradecanoyl-sn-glycerol 3-phosphate in the cytosol. isotetradecanoyl-glycerol-3-phosphate O-acyltransferase (EC 2.3.1.15), encoded by FTT_1372 and FTT_1123.
- CoA + 2 H+ + 15-methyl-hexa-decanoyl-ACP <-> fa11coa + ACP in the cytosol. 15-methyl-hexa-decanoyl-ACP:[acyl-carrier-protein] transferase (EC 2.3.1.0), encoded by FTT_1374.
- Glycerol-3-phosphate + fa11coa -> CoA + 1-isoheptadecanoyl-sn-glycerol 3-phosphate in the cytosol. isoheptadecanoyl-glycerol-3-phosphate O-acyltransferase (EC 2.3.1.15), encoded by FTT_1372 and FTT_1123.
- fa11coa + 1-isoheptadecanoyl-sn-glycerol 3-phosphate -> CoA + H+ + 1,2-diisoheptadecanoyl-sn-glycerol 3-phosphate in the cytosol. isoheptadecanoyl-1-acylglycerol-3-phosphate O-acyltransferase (EC 2.3.1.51), no gene assigned.
- CTP + 1,2-diisoheptadecanoyl-sn-glycerol 3-phosphate <-> PPi + H+ + CDP-1,2-diisoheptadecanoylglycerol in the cytosol. isoheptadecanoyl-phosphatidate cytidylyltransferase (EC 2.7.7.41), encoded by FTT_0318.
- L-Serine + CDP-1,2-diisoheptadecanoylglycerol -> CMP + 2 H+ + Diisoheptadecanoylphosphatidylserine in the cytosol. isoheptadecanoyl-CDPdiacylglycerol-serine O-phosphatidyltransferase (EC 2.7.8.8), encoded by FTT_0835.
- 2 H+ + Diisoheptadecanoylphosphatidylserine <-> CO2 + Diisoheptadecanoylphosphatidylethanolamine in the cytosol. isoheptadecanoyl-phosphatidylserine decarboxylase (EC 4.1.1.65), encoded by FTT_0384c.
- Glycerol-3-phosphate + CDP-1,2-diisoheptadecanoylglycerol <-> CMP + Diisoheptadecanoylphosphatidylglycerophosphate in the cytosol. isoheptadecanoyl-CDPdiacylglycerol:sn-glycerol-3-phosphate 3-phosphatidyltransferase (EC 2.7.8.5), encoded by FTT_0320.
- H2O + Diisoheptadecanoylphosphatidylglycerophosphate -> Phosphate + H+ + Diisoheptadecanoylphosphatidylglycerol in the cytosol. isoheptadecanoyl-Phosphatidylglycerophosphate phosphohydrolase (EC 3.1.3.27), encoded by FTT_0891.
- Isovaleryl-CoA + ACP <-> CoA + H+ + isovaleryl-ACP in the cytosol. 3-methylbutanoyl-CoA:[acyl-carrier-protein] transferase (EC 2.3.1.0), encoded by FTT_1374.
- Malonyl-acyl-carrierprotein- + isovaleryl-ACP -> CO2 + ACP + 5-methyl-3-oxo-hexanoyl-ACP in the cytosol. 3-methylbutanoyl-ACP:malonyl-[acyl-carrier-protein] C-acyltransferase (decarboxylating) (EC 2.3.1.0), encoded by FTT_1377 and FTT_1373.
- NADPH + H+ + 5-methyl-3-oxo-hexanoyl-ACP <-> NADP + 5-methyl-3-hydroxy-hexanoyl-ACP in the cytosol. 5-methyl-3-oxo-hexanoyl-ACP:NADP+ oxidoreductase (EC 1.1.1.0), encoded by FTT_1375.
- 5-methyl-3-hydroxy-hexanoyl-ACP -> H2O + 5-methyl-trans-hex-2-enoyl-ACP in the cytosol. 5-methyl-3-hydroxy-hexanoyl-ACP hydro-lyase (EC 4.2.1.0), no gene assigned.
- NADH + H+ + 5-methyl-trans-hex-2-enoyl-ACP -> NAD + 5-methyl-hexanoyl-ACP in the cytosol. 5-methyl-trans-hex-2-enoyl-ACP:NAD+ oxidoreductase (A-specific) (EC 1.3.1.0), encoded by FTT_0782.
- Malonyl-acyl-carrierprotein- + 5-methyl-hexanoyl-ACP -> CO2 + ACP + 7-methyl-3-oxo-octanoyl-ACP in the cytosol. 5-methyl-hexanoyl-ACP:malonyl-[acyl-carrier-protein] C-acyltransferase (decarboxylating) (EC 2.3.1.0), encoded by FTT_1377 and FTT_1373.
- NADPH + H+ + 7-methyl-3-oxo-octanoyl-ACP <-> NADP + 7-methyl-3-hydroxy-octanoyl-ACP in the cytosol. 7-methyl-3-oxo-octanoyl-ACP:NADP+ oxidoreductase (EC 1.1.1.0), encoded by FTT_1375.
- 7-methyl-3-hydroxy-octanoyl-ACP -> H2O + 7-methyl-trans-oct-2-enoyl-ACP in the cytosol. 7-methyl-3-hydroxy-octanoyl-ACP hydro-lyase (EC 4.2.1.0), no gene assigned.
- NADH + H+ + 7-methyl-trans-oct-2-enoyl-ACP -> NAD + 7-methyl-octanoyl-ACP in the cytosol. 7-methyl-trans-oct-2-enoyl-ACP:NAD+ oxidoreductase (A-specific) (EC 1.3.1.0), encoded by FTT_0782.
- Malonyl-acyl-carrierprotein- + 7-methyl-octanoyl-ACP -> CO2 + ACP + 9-methyl-3-oxo-decanoyl-ACP in the cytosol. 7-methyl-octanoyl-ACP:malonyl-[acyl-carrier-protein] C-acyltransferase (decarboxylating) (EC 2.3.1.0), encoded by FTT_1377 and FTT_1373.
- NADPH + H+ + 9-methyl-3-oxo-decanoyl-ACP <-> NADP + 9-methyl-3-hydroxy-decanoyl-ACP in the cytosol. 9-methyl-3-oxo-decanoyl-ACP:NADP+ oxidoreductase (EC 1.1.1.0), encoded by FTT_1375.
- 9-methyl-3-hydroxy-decanoyl-ACP -> H2O + 9-methyl-trans-dec-2-enoyl-ACP in the cytosol. 9-methyl-3-hydroxy-decanoyl-ACP hydro-lyase (EC 4.2.1.0), no gene assigned.
- NADH + H+ + 9-methyl-trans-dec-2-enoyl-ACP -> NAD + 9-methyl-decanoyl-ACP in the cytosol. 9-methyl-trans-dec-2-enoyl-ACP:NAD+ oxidoreductase (A-specific) (EC 1.3.1.0), encoded by FTT_0782.
- Malonyl-acyl-carrierprotein- + 9-methyl-decanoyl-ACP -> CO2 + ACP + 11-methyl-3-oxo-dodecanoyl-ACP in the cytosol. 9-methyl-decanoyl-ACP:malonyl-[acyl-carrier-protein] C-acyltransferase (decarboxylating) (EC 2.3.1.0), encoded by FTT_1377 and FTT_1373.
- NADPH + H+ + 11-methyl-3-oxo-dodecanoyl-ACP <-> NADP + 11-methyl-3-hydroxy-dodecanoyl-ACP in the cytosol. 11-methyl-3-oxo-dodecanoyl-ACP:NADP+ oxidoreductase (EC 1.1.1.0), encoded by FTT_1375.
- 11-methyl-3-hydroxy-dodecanoyl-ACP -> H2O + 11-methyl-trans-dodec-2-enoyl-ACP in the cytosol. 11-methyl-3-hydroxy-dodecanoyl-ACP hydro-lyase (EC 4.2.1.0), no gene assigned.
- NADH + H+ + 11-methyl-trans-dodec-2-enoyl-ACP -> NAD + 11-methyl-dodecanoyl-ACP in the cytosol. 11-methyl-trans-dodec-2-enoyl-ACP:NAD+ oxidoreductase (A-specific) (EC 1.3.1.0), encoded by FTT_0782.
- Malonyl-acyl-carrierprotein- + 11-methyl-dodecanoyl-ACP -> CO2 + ACP + 13-methyl-3-oxo-tetra-decanoyl-ACP in the cytosol. 11-methyl-dodecanoyl-ACP:malonyl-[acyl-carrier-protein] C-acyltransferase (decarboxylating) (EC 2.3.1.0), encoded by FTT_1377 and FTT_1373.
- NADPH + H+ + 13-methyl-3-oxo-tetra-decanoyl-ACP <-> NADP + 13-methyl-3-hydroxy-tetra-decanoyl-ACP in the cytosol. 13-methyl-3-oxo-tetra-decanoyl-ACP:NADP+ oxidoreductase (EC 1.1.1.0), encoded by FTT_1375.
- 13-methyl-3-hydroxy-tetra-decanoyl-ACP -> H2O + 13-methyl-trans-tetra-dec-2-enoyl-ACP in the cytosol. 13-methyl-3-hydroxy-tetra-decanoyl-ACP hydro-lyase (EC 4.2.1.0), no gene assigned.
- NADH + H+ + 13-methyl-trans-tetra-dec-2-enoyl-ACP -> NAD + 13-methyl-tetra-decanoyl-ACP in the cytosol. 13-methyl-trans-tetra-dec-2-enoyl-ACP:NAD+ oxidoreductase (A-specific) (EC 1.3.1.0), encoded by FTT_0782.
- Malonyl-acyl-carrierprotein- + 13-methyl-tetra-decanoyl-ACP -> CO2 + ACP + 15-methyl-3-oxo-hexa-decanoyl-ACP in the cytosol. 13-methyl-tetra-decanoyl-ACP:malonyl-[acyl-carrier-protein] C-acyltransferase (decarboxylating) (EC 2.3.1.0), encoded by FTT_1377 and FTT_1373.
- NADPH + H+ + 15-methyl-3-oxo-hexa-decanoyl-ACP <-> NADP + 15-methyl-3-hydroxy-hexa-decanoyl-ACP in the cytosol. 15-methyl-3-oxo-hexa-decanoyl-ACP:NADP+ oxidoreductase (EC 1.1.1.0), encoded by FTT_1375.
- 15-methyl-3-hydroxy-hexa-decanoyl-ACP -> H2O + 15-methyl-trans-hexa-dec-2-enoyl-ACP in the cytosol. 15-methyl-3-hydroxy-hexa-decanoyl-ACP hydro-lyase (EC 4.2.1.0), no gene assigned.
- NADH + H+ + 15-methyl-trans-hexa-dec-2-enoyl-ACP -> NAD + 15-methyl-hexa-decanoyl-ACP in the cytosol. 15-methyl-trans-hexa-dec-2-enoyl-ACP:NAD+ oxidoreductase (A-specific) (EC 1.3.1.0), encoded by FTT_0782.
- NADPH + H+ + 4-methyl-3-oxo-pentanoyl-ACP <-> NADP + 4-methyl-3-hydroxy-pentanoyl-ACP in the cytosol. 4-methyl-3-oxo-pentanoyl-ACP:NADP+ oxidoreductase (EC 1.1.1.0), encoded by FTT_1375.
- NADPH + H+ + 4-methyl-3-oxo-hexanoyl-ACP <-> NADP + 4-methyl-3-hydroxy-hexanoyl-ACP in the cytosol. 4-methyl-3-oxo-hexanoyl-ACP:NADP+ oxidoreductase (EC 1.1.1.0), encoded by FTT_1375.
- 4-methyl-3-hydroxy-hexanoyl-ACP -> H2O + 4-methyl-trans-hex-2-enoyl-ACP in the cytosol. 4-methyl-3-hydroxy-hexanoyl-ACP hydro-lyase (EC 4.2.1.0), no gene assigned.
- NADH + H+ + 4-methyl-trans-hex-2-enoyl-ACP -> NAD + 4-methyl-hexanoyl-ACP in the cytosol. 4-methyl-trans-hex-2-enoyl-ACP:NAD+ oxidoreductase (A-specific) (EC 1.3.1.0), encoded by FTT_0782.
- Malonyl-acyl-carrierprotein- + 4-methyl-hexanoyl-ACP -> CO2 + ACP + 6-methyl-3-oxo-octanoyl-ACP in the cytosol. 4-methyl-hexanoyl-ACP:malonyl-[acyl-carrier-protein] C-acyltransferase (decarboxylating) (EC 2.3.1.0), encoded by FTT_1377 and FTT_1373.
- NADPH + H+ + 6-methyl-3-oxo-octanoyl-ACP <-> NADP + 6-methyl-3-hydroxy-octanoyl-ACP in the cytosol. 6-methyl-3-oxo-octanoyl-ACP:NADP+ oxidoreductase (EC 1.1.1.0), encoded by FTT_1375.
- 6-methyl-3-hydroxy-octanoyl-ACP -> H2O + 6-methyl-trans-oct-2-enoyl-ACP in the cytosol. 6-methyl-3-hydroxy-octanoyl-ACP hydro-lyase (EC 4.2.1.0), no gene assigned.
- NADH + H+ + 6-methyl-trans-oct-2-enoyl-ACP -> NAD + 6-methyl-octanoyl-ACP in the cytosol. 6-methyl-trans-oct-2-enoyl-ACP:NAD+ oxidoreductase (A-specific) (EC 1.3.1.0), encoded by FTT_0782.
- Malonyl-acyl-carrierprotein- + 6-methyl-octanoyl-ACP -> CO2 + ACP + 8-methyl-3-oxo-decanoyl-ACP in the cytosol. 6-methyl-octanoyl-ACP:malonyl-[acyl-carrier-protein] C-acyltransferase (decarboxylating) (EC 2.3.1.0), encoded by FTT_1377 and FTT_1373.
- NADPH + H+ + 8-methyl-3-oxo-decanoyl-ACP <-> NADP + 8-methyl-3-hydroxy-decanoyl-ACP in the cytosol. 8-methyl-3-oxo-decanoyl-ACP:NADP+ oxidoreductase (EC 1.1.1.0), encoded by FTT_1375.
- 8-methyl-3-hydroxy-decanoyl-ACP -> H2O + 8-methyl-trans-dec-2-enoyl-ACP in the cytosol. 8-methyl-3-hydroxy-decanoyl-ACP hydro-lyase (EC 4.2.1.0), no gene assigned.
- NADH + H+ + 8-methyl-trans-dec-2-enoyl-ACP -> NAD + 8-methyl-decanoyl-ACP in the cytosol. 8-methyl-trans-dec-2-enoyl-ACP:NAD+ oxidoreductase (A-specific) (EC 1.3.1.0), encoded by FTT_0782.
- Malonyl-acyl-carrierprotein- + 8-methyl-decanoyl-ACP -> CO2 + ACP + 10-methyl-3-oxo-dodecanoyl-ACP in the cytosol. 8-methyl-decanoyl-ACP:malonyl-[acyl-carrier-protein] C-acyltransferase (decarboxylating) (EC 2.3.1.0), encoded by FTT_1377 and FTT_1373.
- NADPH + H+ + 10-methyl-3-oxo-dodecanoyl-ACP <-> NADP + 10-methyl-3-hydroxy-dodecanoyl-ACP in the cytosol. 10-methyl-3-oxo-dodecanoyl-ACP:NADP+ oxidoreductase (EC 1.1.1.0), encoded by FTT_1375.
- 10-methyl-3-hydroxy-dodecanoyl-ACP -> H2O + 10-methyl-trans-dodec-2-enoyl-ACP in the cytosol. 10-methyl-3-hydroxy-dodecanoyl-ACP hydro-lyase (EC 4.2.1.0), no gene assigned.
- NADH + H+ + 10-methyl-trans-dodec-2-enoyl-ACP -> NAD + 10-methyl-dodecanoyl-ACP in the cytosol. 10-methyl-trans-dodec-2-enoyl-ACP:NAD+ oxidoreductase (A-specific) (EC 1.3.1.0), encoded by FTT_0782.
- Malonyl-acyl-carrierprotein- + 10-methyl-dodecanoyl-ACP -> CO2 + ACP + 12-methyl-3-oxo-tetra-decanoyl-ACP in the cytosol. 10-methyl-dodecanoyl-ACP:malonyl-[acyl-carrier-protein] C-acyltransferase (decarboxylating) (EC 2.3.1.0), encoded by FTT_1377 and FTT_1373.
- NADPH + H+ + 12-methyl-3-oxo-tetra-decanoyl-ACP <-> NADP + 12-methyl-3-hydroxy-tetra-decanoyl-ACP in the cytosol. 12-methyl-3-oxo-tetra-decanoyl-ACP:NADP+ oxidoreductase (EC 1.1.1.0), encoded by FTT_1375.
- 12-methyl-3-hydroxy-tetra-decanoyl-ACP -> H2O + 12-methyl-trans-tetra-dec-2-enoyl-ACP in the cytosol. 12-methyl-3-hydroxy-tetra-decanoyl-ACP hydro-lyase (EC 4.2.1.0), no gene assigned.
- NADH + H+ + 12-methyl-trans-tetra-dec-2-enoyl-ACP -> NAD + 12-methyl-tetra-decanoyl-ACP in the cytosol. 12-methyl-trans-tetra-dec-2-enoyl-ACP:NAD+ oxidoreductase (A-specific) (EC 1.3.1.0), encoded by FTT_0782.